One subsystem of Generated by homology with MetaCyc database (JunGeng/Microbiota-D3), a genome-scale metabolic model of Ligilactobacillus salivarius UCC118: 3 reactions and 3 genes.

reaction | equation | compartment | EC | gene rule | PMID
glutamate 5-kinase;gamma-glutamyl kinase | ATP + L-glutamate → ADP + gamma-L-glutamyl 5-phosphate | system | 2.7.2.11 | YP_536497.1 | -
glutamate-5-semialdehyde dehydrogenase;gamma-glutamyl phosphate reductase | gamma-L-glutamyl 5-phosphate + NADPH + H+ → L-glutamate-5-semialdehyde + NADP+ + phosphate | system | 1.2.1.41 | YP_536496.1 | -
pyrroline-5-carboxylate reductase;PCA reductase | (S)-1-pyrroline-5-carboxylate + NADH-P-OR-NOP + 2 H+ → NAD(P)+ + L-proline | system | 1.5.1.2 | YP_536154.1 | -

Subsystem: L-proline biosynthesis I